Nitrogen metabolism - Amycolatopsis sp. FBCC-B4732
KEGG pathway aprt00910
Organism: Amycolatopsis sp. FBCC-B4732 (Prokaryotes > Bacteria > Actinomycetota > Amycolatopsis)
Derived from the reference map by orthology, which does not show that the pathway is active here.
Only part of this genome's gene assignments is listed here.
Class: Metabolism > Energy metabolism

[Dissimilatory nitrate reduction, nitrate => ammonia (module M00530, partly present)]
Step 1: Nitrate <=> Nitrite. Nitrite + Acceptor + H2O <=> Nitrate + Reduced acceptor (R00798, EC 1.7.99.-). Catalysed by assimilatory nitrate reductase electron transfer subunit: MUY14_31215.
Step 2: Nitrite => Ammonia. Ammonia + 3 NAD+ + 2 H2O <=> Nitrite + 3 NADH + 3 H+ (R00787, EC 1.7.1.15). Catalysed by nitrite reductase (NADH) large subunit: nirB (MUY14_31205); nitrite reductase (NADH) small subunit: nirD (MUY14_31200).

[Further reactions]
  Ammonia => L-Glutamine. ATP + L-Glutamate + Ammonia <=> ADP + Orthophosphate + L-Glutamine (R00253, EC 6.3.1.2). Catalysed by glutamine synthetase: MUY14_22910, MUY14_23460, MUY14_24960, MUY14_27450, glnA (MUY14_30600), glnA (MUY14_30655).
  L-Glutamate <=> Ammonia. L-Glutamate + NAD+ + H2O <=> 2-Oxoglutarate + Ammonia + NADH + H+ (R00243, EC 1.4.1.2, 1.4.1.3). Catalysed by glutamate dehydrogenase (NAD(P)+): MUY14_12780, MUY14_29860; glutamate dehydrogenase: MUY14_02595.
  L-Glutamate <=> Ammonia. L-Glutamate + NADP+ + H2O <=> 2-Oxoglutarate + Ammonia + NADPH + H+ (R00248, EC 1.4.1.13, 1.4.1.3). Catalysed by glutamate dehydrogenase (NAD(P)+): MUY14_12780, MUY14_29860; glutamate synthase (NADPH) large chain: gltB (MUY14_01375), gltB (MUY14_24930).
  L-Glutamine => L-Glutamate. 2 L-Glutamate + NADP+ <=> L-Glutamine + 2-Oxoglutarate + NADPH + H+ (R00114, EC 1.4.1.13). Catalysed by glutamate synthase (NADPH) large chain: gltB.
  Nitrile => Ammonia. Nitrile + 2 H2O <=> Carboxylate + Ammonia (R00540, EC 3.5.5.1). Catalysed by nitrilase: MUY14_26275.
